# Protein export - Helicobacter cinaedi CCUG 18818 = ATCC BAA-847
KEGG pathway hcb03060
Organism: Helicobacter cinaedi CCUG 18818 = ATCC BAA-847 (Prokaryotes > Bacteria > Campylobacterota > Helicobacter)
Genes are placed on KEGG's reference pathway by orthology. The organism may not use every step.
Class: Genetic Information Processing > Folding, sorting and degradation

[Genes]
  secY (HCBAA847_0610): preprotein translocase subunit [K03076]
  secE (HCBAA847_1739): preprotein translocase subunit [K03073]
  secG (HCBAA847_1329): preprotein translocase subunit [K03075]
  secD (HCBAA847_0711): preprotein translocase subunit [K03072]
  secF (HCBAA847_0712): preprotein translocase subunit [K03074]
  yajC (HCBAA847_0710): preprotein translocase subunit [K03210]
  HCBAA847_1197: conserved hypothetical protein [K03217]
  secA (HCBAA847_0577): preprotein translocase subunit [K03070; EC 7.4.2.8]
  ffh (HCBAA847_0181): signal recognition particle protein [K03106; EC 3.6.5.4]
  ftsY (HCBAA847_0349): signal recognition particle-docking GTPase [K03110]
  HCBAA847_2147: hypothetical protein [K03116]
  HCBAA847_1338: sec-independent translocase [K03117]
  tatC (HCBAA847_1339): sec-independent protein secretion pathway component [K03118]
  lepB (HCBAA847_0720): signal peptidase I [K03100; EC 3.4.21.89]
  lspA (HCBAA847_1076): lipoprotein signal peptidase [K03101; EC 3.4.23.36]
